Chloroalkane and chloroalkene degradation in Synechococcus sp. PCC 7502
Subsystem of Path2Models BMID000000142420, a genome-scale metabolic model of Synechococcus sp. PCC 7502. It holds 2 reactions and 1 gene.
The model assigns no subsystems; reactions are grouped by the KEGG pathway of their KEGG reaction, so a group may be only a fragment of its pathway. Arrows are two-way because the pipeline did not curate directions.

1. trans-3-Chloro-2-propene-1-ol:NAD+ oxidoreductase (MNXR15972_i), EC 1.1.1.1
   H(+) + NADH(2-) + trans-3-Chloroallyl aldehyde ⇌ 3-chloroprop-2-en-1-ol + NAD(+)  (intracellular)
   Genes: Syn7502_03386

2. cis-3-chloro-2-propene-1-ol:NAD+ oxidoreductase (MNXR15973_i), EC 1.1.1.1
   H(+) + NADH(2-) + cis-3-Chloroallyl aldehyde ⇌ cis-3-chloroprop-2-en-1-ol + NAD(+)  (intracellular)
   Genes: Syn7502_03386